Model_iJB785 (dwelkie/iJB785-Matlab-2016-PNAS): Cofactor biosynthesis: Vitamin B6
Organism: Synechococcus elongatus PCC 7942 = FACHB-805
7 reactions and 7 genes.

reaction | equation | compartment | EC | gene rule | PMID
E4PD: Erythrose 4-phosphate dehydrogenase | H2O + NAD+ + D-Erythrose 4-phosphate => NADH + 2 H+ + 4-Phospho-D-erythronate | cytosol | 1.2.1.72 | Synpcc7942_0245 or Synpcc7942_1939 | -
PERD: Erythronate 4-phosphate (4per) dehydrogenase | 4-Phospho-D-erythronate + NAD+ => NADH + H+ + 2-Oxo-3-hydroxy-4-phosphobutanoate | cytosol | 1.1.1.290 | Synpcc7942_1596 | -
OHPBAT: O-Phospho-4-hydroxy-L-threonine:2-oxoglutarate aminotransferase | L-Glutamate + 2-Oxo-3-hydroxy-4-phosphobutanoate <=> 2-Oxoglutarate + O-Phospho-4-hydroxy-L-threonine | cytosol | 2.6.1.52 | Synpcc7942_2160 | -
HTHRPDH: 4-hydroxythreonine-4-phosphate dehydrogenase | NAD+ + O-Phospho-4-hydroxy-L-threonine => NADH + H+ + 2-Amino-3-oxo-4-phosphonooxybutyrate | cytosol | - | Synpcc7942_0804 | -
AOXPBDC: 2-Amino-3-oxo-4-phosphonooxybutyrate decarboxylation (spontaneous) | H+ + 2-Amino-3-oxo-4-phosphonooxybutyrate => CO2 + 3-Amino-2-oxopropyl phosphate | cytosol | - | - | -
PDX5PS2: Pyridoxine 5'-phosphate synthase | 1-Deoxy-D-xylulose 5-phosphate + 3-Amino-2-oxopropyl phosphate <=> Orthophosphate + 2 H2O + H+ + Pyridoxine phosphate | cytosol | - | Synpcc7942_1194 | -
PDX5POi: Pyridoxine 5'-phosphate oxidase | Oxygen + Pyridoxine phosphate <=> Pyridoxal phosphate + H2O2 | cytosol | 1.4.3.5 | Synpcc7942_0070 | -